367737.6 (emmamglass/PATHGENN): Monoterpenoid biosynthesis
Organism: Aliarcobacter butzleri RM4018
3 reactions and 1 gene.
The model file names no subsystems; reactions are grouped by the subsystem or pathway that their identifiers have in BiGG, VMH, KEGG or MetaCyc, so a group may be only a fragment of its pathway.

reaction | equation | compartment | EC | gene rule | PMID
(-)-Limonene,NADPH:oxygen oxidoreductase (6-hydroxylating) | Limonene + NADPH + O2 + H+ -> (-)-trans-Carveol + H2O + NADP | cytosol | 1.14.13.48 | ag:AAC25032 | -
Carveol Dehydrogenase | NADP + (-)-trans-Carveol <-> Carvol + NADPH + H+ | cytosol | 1.1.1.243 | ag:AAC25032 | -
(-)-Limonene,NADPH:oxygen oxidoreductase (7-hydroxylating) | NADPH + O2 + H+ + Limonene -> Perillyl alcohol + H2O + NADP | cytosol | 1.14.13.49 | ag:AAC25032 | -